One subsystem of ecModel_batch (SysBioChalmers/EnzymeConstrained_humanModels), a genome-scale metabolic model of Homo sapiens: 72 reactions and 27 genes.

- H2O + SAH → pmet_HMR_3877 in the cytosol. (arm), encoded by AHCY or AHCYL2 or AHCYL1.
- pmet_HMR_3877 [cytosol] + 4.1671e-08 prot_P23526 [extracellular] → adenosine [cytosol] + homocysteine [cytosol]. (No1), encoded by AHCY.
- homocysteine [cytosol] + serine [cytosol] + 8.1699e-06 prot_P35520 [extracellular] → H2O [cytosol] + L-cystathionine [cytosol]. (No1), encoded by CBS.
- H2O [cytosol] + L-cystathionine [cytosol] + 3.7037e-05 prot_P32929 [extracellular] → 2-oxobutyrate [cytosol] + cysteine [cytosol] + H+ [cytosol] + NH3 [cytosol]. (No1), encoded by CTH.
- AKG + cysteine → pmet_HMR_3912 in the cytosol. (arm), encoded by GOT1 or GOT2.
- 8.6266e-07 prot_P17174 [extracellular] + pmet_HMR_3912 [cytosol] → glutamate [cytosol] + mercaptopyruvate [cytosol]. (No1), encoded by GOT1.
- 3-sulfopyruvate + glutamate → pmet_HMR_8066 in the cytosol. (arm), encoded by GOT1 or GOT2.
- 8.6266e-07 prot_P17174 [extracellular] + pmet_HMR_8066 [cytosol] → AKG [cytosol] + L-cysteate [cytosol]. (No1), encoded by GOT1.
- AKG + L-cysteate → pmet_HMR_8066_REV in the cytosol. (reversible) (arm), encoded by GOT1 or GOT2.
- 8.6266e-07 prot_P17174 [extracellular] + pmet_HMR_8066_REV [cytosol] → 3-sulfopyruvate [cytosol] + glutamate [cytosol]. (reversible) (No1), encoded by GOT1.
- 3-sulfopyruvate [cytosol] + H+ [cytosol] + NADH [cytosol] + 3.5251e-08 prot_P40925 [extracellular] → (S)-3-sulfolactate [cytosol] + NAD+ [cytosol]. (reversible) (No1), encoded by MDH1.
- (S)-3-sulfolactate [cytosol] + NAD+ [cytosol] + 1.8519e-06 prot_P40925 [extracellular] → 3-sulfopyruvate [cytosol] + H+ [cytosol] + NADH [cytosol]. (No1), encoded by MDH1.
- glutamate + mercaptopyruvate → pmet_HMR_3912_REV in the cytosol. (reversible) (arm), encoded by GOT1 or GOT2.
- 8.6266e-07 prot_P17174 [extracellular] + pmet_HMR_3912_REV [cytosol] → AKG [cytosol] + cysteine [cytosol]. (reversible) (No1), encoded by GOT1.
- cysteine [cytosol] + H2O [cytosol] + 3.7037e-05 prot_P32929 [extracellular] → 2 H+ [cytosol] + H2S [cytosol] + NH3 [cytosol] + pyruvate [cytosol]. (No1), encoded by CTH.
- H+ [cytosol] + H2S [cytosol] + serine [cytosol] + 7.1225e-06 prot_P35520 [extracellular] → cysteine [cytosol] + H2O [cytosol]. (No1), encoded by CBS.
- cysteine [cytosol] + H2O [cytosol] + 3.7037e-05 prot_P32929 [extracellular] → H+ [cytosol] + H2S [cytosol] + NH4+ [cytosol] + pyruvate [cytosol]. L-Cysteine L-Homocysteine-Lyase (Deaminating) (No1), encoded by CTH.
- H+ [cytosol] + H2S [cytosol] + NH4+ [cytosol] + pyruvate [cytosol] + 3.7037e-05 prot_P32929 [extracellular] → cysteine [cytosol] + H2O [cytosol]. L-Cysteine L-Homocysteine-Lyase (Deaminating) (reversible) (No1), encoded by CTH.
- 2 cysteine + NADP+ → pmet_HMR_3995_REV in the cytosol. (reversible) (arm), encoded by TXNRD2 or TXNRD3 or TXNRD1.
- 5.9647e-06 prot_Q9NNW7 [extracellular] + pmet_HMR_3995_REV [cytosol] → cystine [cytosol] + H+ [cytosol] + NADPH [cytosol]. (reversible) (No1), encoded by TXNRD2.
- cystine + H+ + NADPH → pmet_HMR_3995 in the cytosol. (arm), encoded by TXNRD2 or TXNRD3 or TXNRD1.
- 8.3417e-06 prot_Q9NNW7 [extracellular] + pmet_HMR_3995 [cytosol] → 2 cysteine [cytosol] + NADP+ [cytosol]. (No1), encoded by TXNRD2.
- 8.3417e-06 prot_Q86VQ6 [extracellular] + pmet_HMR_3995 [cytosol] → 2 cysteine [cytosol] + NADP+ [cytosol]. (No2), encoded by TXNRD3.
- 8.3417e-06 prot_Q16881 [extracellular] + pmet_HMR_3995 [cytosol] → 2 cysteine [cytosol] + NADP+ [cytosol]. (No3), encoded by TXNRD1.
- 5.9647e-06 prot_Q86VQ6 [extracellular] + pmet_HMR_3995_REV [cytosol] → cystine [cytosol] + H+ [cytosol] + NADPH [cytosol]. (reversible) (No2), encoded by TXNRD3.
- 5.9647e-06 prot_Q16881 [extracellular] + pmet_HMR_3995_REV [cytosol] → cystine [cytosol] + H+ [cytosol] + NADPH [cytosol]. (reversible) (No3), encoded by TXNRD1.
- 1.1871e-06 prot_P00505 [extracellular] + pmet_HMR_3912_REV [cytosol] → AKG [cytosol] + cysteine [cytosol]. (reversible) (No2), encoded by GOT2.
- 6.3131e-07 prot_P00505 [extracellular] + pmet_HMR_8066_REV [cytosol] → 3-sulfopyruvate [cytosol] + glutamate [cytosol]. (reversible) (No2), encoded by GOT2.
- 6.3131e-07 prot_P00505 [extracellular] + pmet_HMR_8066 [cytosol] → AKG [cytosol] + L-cysteate [cytosol]. (No2), encoded by GOT2.
- H+ + mercaptopyruvate + sulfite → pmet_HMR_3928 in the cytosol. (arm), encoded by MPST or TST.
- pmet_HMR_3928 [cytosol] + 1.213e-06 prot_P25325 [extracellular] → H2S2O3 [cytosol] + pyruvate [cytosol]. (No1), encoded by MPST.
- pmet_HMR_3928 [cytosol] + 5.171e-05 prot_Q16762 [extracellular] → H2S2O3 [cytosol] + pyruvate [cytosol]. (No2), encoded by TST.
- mercaptopyruvate + sulfite → pmet_HMR_6515 in the cytosol. (arm), encoded by MPST or TST.
- 1.213e-06 prot_P25325 [extracellular] + pmet_HMR_6515 [cytosol] → pyruvate [cytosol] + thiosulfate [cytosol]. (No1), encoded by MPST.
- 5.171e-05 prot_Q16762 [extracellular] + pmet_HMR_6515 [cytosol] → pyruvate [cytosol] + thiosulfate [cytosol]. (No2), encoded by TST.
- hydrogen-cyanide + mercaptopyruvate → pmet_HMR_6518 in the cytosol. (arm), encoded by MPST or TST.
- 1.213e-06 prot_P25325 [extracellular] + pmet_HMR_6518 [cytosol] → H+ [cytosol] + pyruvate [cytosol] + thiocyanate [cytosol]. (No1), encoded by MPST.
- 5.171e-05 prot_Q16762 [extracellular] + pmet_HMR_6518 [cytosol] → H+ [cytosol] + pyruvate [cytosol] + thiocyanate [cytosol]. (No2), encoded by TST.
- H+ + mercaptopyruvate + NADH → pmet_HMR_6519_REV in the cytosol. (reversible) (arm), encoded by LDHB or UEVLD.
- 1.0415e-06 prot_P07195 [extracellular] + pmet_HMR_6519_REV [cytosol] → 3-mercaptolactate [cytosol] + NAD+ [cytosol]. (reversible) (No1), encoded by LDHB.
- 3-mercaptolactate + NAD+ → pmet_HMR_6519 in the cytosol. (arm), encoded by LDHB or UEVLD.
- 4.6296e-06 prot_P07195 [extracellular] + pmet_HMR_6519 [cytosol] → H+ [cytosol] + mercaptopyruvate [cytosol] + NADH [cytosol]. (No1), encoded by LDHB.
- 4.6296e-06 prot_Q8IX04 [extracellular] + pmet_HMR_6519 [cytosol] → H+ [cytosol] + mercaptopyruvate [cytosol] + NADH [cytosol]. (No2), encoded by UEVLD.
- 1.0415e-06 prot_Q8IX04 [extracellular] + pmet_HMR_6519_REV [cytosol] → 3-mercaptolactate [cytosol] + NAD+ [cytosol]. (reversible) (No2), encoded by UEVLD.
- 6.3131e-07 prot_P00505 [extracellular] + pmet_HMR_3912 [cytosol] → glutamate [cytosol] + mercaptopyruvate [cytosol]. (No2), encoded by GOT2.
- 5-methyl-THF [cytosol] + homocysteine [cytosol] + 4.1173e-05 prot_Q99707 [extracellular] → H+ [cytosol] + methionine [cytosol] + THF [cytosol]. (No1), encoded by MTR.
- ATP + H2O + methionine → pmet_HMR_3875 in the cytosol. (arm), encoded by MAT2B or MAT2A.
- pmet_HMR_3875 [cytosol] + 3.1458 prot_Q9NZL9 [extracellular] → Pi [cytosol] + PPi [cytosol] + SAM [cytosol]. (No1), encoded by MAT2B.
- pmet_HMR_3875 [cytosol] + 3.1458 prot_P31153 [extracellular] → Pi [cytosol] + PPi [cytosol] + SAM [cytosol]. (No2), encoded by MAT2A.
- acetate [cytosol] + methionine [cytosol] + 1.5694e-06 prot_Q03154 [extracellular] → H2O [cytosol] + N-acetylmethionine [cytosol]. (reversible) (No1), encoded by ACY1.
- H2O [cytosol] + N-acetylmethionine [cytosol] + 0.00012077 prot_Q03154 [extracellular] → acetate [cytosol] + methionine [cytosol]. (No1), encoded by ACY1.
- H+ [cytosol] + homocysteine [cytosol] + 5.8137e-08 prot_Q15165 [extracellular] → H2O [cytosol] + homocysteine-thiolactone [cytosol]. (reversible) (No1), encoded by PON2.
- H2O [cytosol] + homocysteine-thiolactone [cytosol] + 5.8137e-08 prot_Q15165 [extracellular] → H+ [cytosol] + homocysteine [cytosol]. (No1), encoded by PON2.
- pmet_HMR_3877 [cytosol] + 4.1671e-08 prot_Q96HN2 [extracellular] → adenosine [cytosol] + homocysteine [cytosol]. (No2), encoded by AHCYL2.
- pmet_HMR_3877 [cytosol] + 4.1671e-08 prot_O43865 [extracellular] → adenosine [cytosol] + homocysteine [cytosol]. (No3), encoded by AHCYL1.
- PAPS [cytosol] + thioredoxin [cytosol] + 0.0022401 prot_P0DMM9 [extracellular] → 2 H+ [cytosol] + oxidized thioredoxin [cytosol] + PAP [cytosol] + sulfite [cytosol]. (No1), encoded by SULT1A3.
- methylthioribose-1p [cytosol] + 8.3417e-08 prot_Q9BV20 [extracellular] → S-methyl-5-thio-D-ribulose-1-phosphate [cytosol]. (No1), encoded by MRI1.
- S-methyl-5-thio-D-ribulose-1-phosphate [cytosol] + 1.6835e-05 prot_Q96GX9 [extracellular] → 2,3-diketo-5-methylthiopentyl-1-phosphate [cytosol] + H2O [cytosol]. (No1), encoded by APIP.
- 2,3-diketo-5-methylthiopentyl-1-phosphate [cytosol] + H2O [cytosol] + 2.8044e-05 prot_Q9UHY7 [extracellular] → 1,2-dihydroxy-5-(methylthio)pent-1-en-3-one [cytosol] + Pi [cytosol]. (No1), encoded by ENOPH1.
- 1,2-dihydroxy-5-(methylthio)pent-1-en-3-one [cytosol] + O2 [cytosol] + 2.354e-05 prot_Q9BV57 [extracellular] → 4-methylthio-2-oxobutanoic acid [cytosol] + formate [cytosol] + 2 H+ [cytosol]. (No1), encoded by ADI1.
- dehydroalanine [cytosol] + NADPH [cytosol] + PAPS [cytosol] + 0.0022401 prot_P0DMM9 [extracellular] → L-cysteate [cytosol] + NADP+ [cytosol] + PAP [cytosol]. (No1), encoded by SULT1A3.
- H2O [mitochondria] + O2 [mitochondria] + sulfite [mitochondria] + 9.8853e-06 prot_P51687 [extracellular] → H2O2 [mitochondria] + sulfate [mitochondria]. (No1), encoded by SUOX.
- hydrogen-cyanide + thiosulfate → pmet_HMR_6520 in the mitochondria. (arm), encoded by MPST or TST.
- 2.4582e-05 prot_P25325 [extracellular] + pmet_HMR_6520 [mitochondria] → H+ [mitochondria] + sulfite [mitochondria] + thiocyanate [mitochondria]. (No1), encoded by MPST.
- H+ + sulfite + thiocyanate → pmet_HMR_6520_REV in the mitochondria. (reversible) (arm), encoded by MPST or TST.
- 1.213e-06 prot_P25325 [extracellular] + pmet_HMR_6520_REV [mitochondria] → hydrogen-cyanide [mitochondria] + thiosulfate [mitochondria]. (reversible) (No1), encoded by MPST.
- 5.171e-05 prot_Q16762 [extracellular] + pmet_HMR_6520_REV [mitochondria] → hydrogen-cyanide [mitochondria] + thiosulfate [mitochondria]. (reversible) (No2), encoded by TST.
- 2.5961e-05 prot_Q16762 [extracellular] + pmet_HMR_6520 [mitochondria] → H+ [mitochondria] + sulfite [mitochondria] + thiocyanate [mitochondria]. (No2), encoded by TST.
- 3-sulfopyruvate [mitochondria] + glutamate [mitochondria] + 6.3131e-07 prot_P00505 [extracellular] → AKG [mitochondria] + L-cysteate [mitochondria]. (No1), encoded by GOT2.
- AKG [mitochondria] + L-cysteate [mitochondria] + 6.3131e-07 prot_P00505 [extracellular] → 3-sulfopyruvate [mitochondria] + glutamate [mitochondria]. (reversible) (No1), encoded by GOT2.
- 3-sulfopyruvate [mitochondria] + H+ [mitochondria] + NADH [mitochondria] + 3.5251e-08 prot_P40926 [extracellular] → (S)-3-sulfolactate [mitochondria] + NAD+ [mitochondria]. (reversible) (No1), encoded by MDH2.
- (S)-3-sulfolactate [mitochondria] + NAD+ [mitochondria] + 1.8519e-06 prot_P40926 [extracellular] → 3-sulfopyruvate [mitochondria] + H+ [mitochondria] + NADH [mitochondria]. (No1), encoded by MDH2.

Subsystem: Cysteine and methionine metabolism